Geraniol degradation in Lactobacillus acidophilus
Subsystem of Lactobacillus acidophilus strain KLDS 1.0901 (Tjmoutinho/Lactobacillus), a genome-scale metabolic model of Lactobacillus acidophilus. It holds 3 reactions and 1 gene.
The model file names no subsystems; reactions are grouped by the subsystem or pathway that their identifiers have in BiGG, VMH, KEGG or MetaCyc, so a group may be only a fragment of its pathway.

- H2O + NAD + Geranial <=> NADH + 2 H+ + Geranic acid in the cytosol. rxn07875 (EC 1.2.1.-, 1.2.1.86), encoded by 1579__SBML_DOT1SBML_DOT__peg_._1135.
- H2O + NAD + (R)-(+)-Citronellal <=> NADH + 2 H+ + Citronellate in the cytosol. rxn07876 (EC 1.2.1.-), encoded by 1579__SBML_DOT1SBML_DOT__peg_._1135.
- H2O + NAD + (S)-(-)-Citronellal <=> NADH + 2 H+ + Citronellate in the cytosol. rxn07885 (EC 1.2.1.-), encoded by 1579__SBML_DOT1SBML_DOT__peg_._1135.